One subsystem of 1234 (emmaatlls/git_repository_emma), a genome-scale metabolic model of an organism or community that the file does not name: 3 reactions and 8 genes.
The model file names no subsystems; reactions are grouped by the subsystem or pathway that their identifiers have in BiGG, VMH, KEGG or MetaCyc, so a group may be only a fragment of its pathway.

reaction | equation | compartment | EC | gene rule | PMID
4HGLSD | L 4 Hydroxyglutamate semialdehyde + H2O + Nicotinamide adenine dinucleotide <=> L erythro 4 Hydroxyglutamate + 2 H+ + Nicotinamide adenine dinucleotide - reduced | cytosol | 1.2.1.88 | - | -
Glycolate dehydrogenase (NAD) | Glyoxylate + H+ + Nicotinamide adenine dinucleotide - reduced => Glycolate + Nicotinamide adenine dinucleotide | cytosol | 1.1.1.26, 1.1.1.29, 1.1.1.79 | ECPGAH_01164 or ECPGAH_02984 or ECPGAH_04615 or ECPGAH_04805 or ECPGAH_05440 or ECPGAH_05880 or ECPGAH_05895 | -
Glycolate dehydrogenase (NADP) | Glyoxylate + H+ + Nicotinamide adenine dinucleotide phosphate - reduced => Glycolate + Nicotinamide adenine dinucleotide phosphate | cytosol | 1.1.1.79 | ECPGAH_04615 or ECPGAH_05440 or ECPGAH_05880 or ECPGAH_05894 | -

Subsystem: Glyoxylate Metabolism